One subsystem of iJN746 (mtefagh/sparseQFCA.jl), a genome-scale metabolic model of Pseudomonas putida KT2440: 11 reactions and 45 genes.
The model file names no subsystems; reactions are grouped by the subsystem or pathway that their identifiers have in BiGG, VMH, KEGG or MetaCyc, so a group may be only a fragment of its pathway.

reaction | equation | compartment | EC | gene rule | PMID
Uracil phosphoribosyltransferase | 5-Phospho-alpha-D-ribose 1-diphosphate + Uracil → Diphosphate + UMP C9H11N2O9P | cytosol | 2.4.2.9 | PP_0746 | -
Adenylate kinase | 19.0607 2-Hydroxy-3-oxopropanoate [cytosol] + 68.2329 3,4-dihydroxybenzaldehyde [cytosol] + 37.3368 C'-(3-Indolyl)-glycerol 3-phosphate [cytosol] + 644.695 3-Methyl-2-oxobutanoate [cytosol] + 7.12362 4-Hydroxybenzaldehyde [cytosol] + AMP C10H12N5O7P [cytosol] + 184653 ATP C10H12N5O13P3 [cytosol] + 2.1214 D-Erythrose 4-phosphate [cytosol] + 11.3549 FADH2 [cytosol] + 11.3549 Fumarate [cytosol] + 637.619 L-Glutamate [cytosol] + 183988 H2O [cytosol] + 35.0315 Tetrahydropteroyltri L glutamate C24H34N8O12 [cytosol] + 691.8 NADH [cytosol] + 123 NADPH [cytosol] + 890.959 O2 [cytosol] + 8.47033e-20 O-Phospho-L-homoserine [cytosol] + 0.219117 5-Phospho-alpha-D-ribose 1-diphosphate [cytosol] + 2.22045e-16 Ubiquinone-8 [cytosol] + 4.35218 L-Serine [cytosol] + 2.30882e-12 Succinic semialdehyde [cytosol] + 21.1315 Taurine C2H7NO3S [extracellular space] + 24.5489 L-Threonine [cytosol] + 2.23188 Toluene [cytosol] + 123 Oxidized thioredoxin [cytosol] + 7.07568 L-Tyrosine [cytosol] + 1.1756e-17 UDP C9H11N2O12P2 [cytosol] + 0.219117 Uracil [cytosol] + 0.0166671 Urocanate C6H5N2O2 [cytosol] + 6.66395 Urea CH4N2O [cytosol] + 7.58712e-17 L-Valine [extracellular space] + 184652 L-Valine [periplasm] + 142.862 Vanillin [cytosol] + 8.43602 Vanillin [extracellular space] + 745.864 Vanillate [cytosol] + 3.12589 Vanillate [extracellular space] + 6.17757 Xanthosine [cytosol] + 2.1214 D-Xylulose 5-phosphate [cytosol] ⇌ 16.2611 2-Oxobutanoate [cytosol] + 956.96 3,4-Dihydroxybenzoate [cytosol] + 7.07568 3-(4-Hydroxyphenyl)pyruvate [cytosol] + 7.12362 4-Hydroxybenzoate [cytosol] + 0.0166671 4-Imidazolone-5-propanoate [cytosol] + 8.28778 Acetaldehyde [cytosol] + 184654 ADP C10H12N5O10P2 [cytosol] + 637.619 2-Oxoglutarate [cytosol] + 2.23188 Benzyl alcohol [cytosol] + 6.66395 CO2 [cytosol] + 1.1756e-17 DUDP C9H11N2O11P2 [cytosol] + 2.1214 D-Fructose 6-phosphate [cytosol] + 11.3549 FAD [cytosol] + 888.727 Formaldehyde [cytosol] + 39.4582 Glyceraldehyde 3-phosphate [cytosol] + 8.28778 Glycine [cytosol] + 19.0607 (R)-Glycerate [cytosol] + 184042 H+ [cytosol] + 32.9847 Indole [cytosol] + 691.8 NAD+ [cytosol] + 123 NADP+ [cytosol] + 29.589 Ammonium [cytosol] + 184652 Phosphate [cytosol] + 0.219117 Diphosphate [cytosol] + 2.22045e-16 Ubiquinol-8 [cytosol] + 6.17757 D-Ribose [cytosol] + 11.3549 Succinate [cytosol] + 21.1315 Taurine C2H7NO3S [periplasm] + 123 Reduced thioredoxin [cytosol] + 4.35218 L-Tryptophan [cytosol] + 0.219117 UMP C9H11N2O9P [cytosol] + 185297 L-Valine [cytosol] + 8.43602 Vanillin [periplasm] + 3.12589 Vanillate [periplasm] + 6.17757 Xanthine [cytosol] | several | 2.7.4.3 | PP_1506 and PP_1177 and PP_1179 and PP_0213 and PP_4190 and PP_4191 and PP_4192 and PP_4193 and PP_4190 and PP_4191 and PP_4192 and PP_4193 and PP_0234 and PP_0321 and PP_5149 and PP_1471 and PP_4965 and PP_5069 and PP_0083 and PP_0082 and PP_4299 and PP_3590 and PP_0746 and PP_5033 and PP_2843 and PP_2844 and PP_2845 and PP_3511 and PP_4863 and PP_4864 and PP_4865 and PP_4866 and PP_4867 and PP_3739 and PP_3739 and PP_3357 and PP_3357 and PP_3357 and PP_3736 and PP_3737 and pWW0_129 and pWW0_130 and PP_2460 | -
Adenosine deaminase | 4.99156e-13 2-Hydroxy-3-oxopropanoate [cytosol] + 4004.41 3,4-dihydroxybenzaldehyde [cytosol] + 145.713 C'-(3-Indolyl)-glycerol 3-phosphate [cytosol] + 644.695 3-Methyl-2-oxobutanoate [cytosol] + 16.3576 4-Hydroxybenzaldehyde [cytosol] + 2232.21 2-Oxoglutarate [cytosol] + AMP C10H12N5O7P [cytosol] + 6.30977 ATP C10H12N5O13P3 [cytosol] + 0.285603 D-Erythrose 4-phosphate [cytosol] + 12.9137 FADH2 [cytosol] + 12.9137 Fumarate [cytosol] + 4954.38 H2O [cytosol] + 35.07 Tetrahydropteroyltri L glutamate C24H34N8O12 [cytosol] + 4911.66 NAD+ [cytosol] + 357.861 NADPH [cytosol] + 24.429 O2 [cytosol] + 2.60367e-20 O-Phospho-L-homoserine [cytosol] + 22.5032 5-Phospho-alpha-D-ribose 1-diphosphate [cytosol] + 1.66533e-16 Ubiquinone-8 [cytosol] + 18.6088 L-Serine [cytosol] + 2.16005e-12 Succinic semialdehyde [cytosol] + 36.0594 Taurine C2H7NO3S [extracellular space] + 42.2694 L-Threonine [cytosol] + 4.46377 Toluene [cytosol] + 357.861 Oxidized thioredoxin [cytosol] + 2876.91 L-Tyrosine [cytosol] + 3.29597e-17 UDP C9H11N2O12P2 [cytosol] + 22.5032 Uracil [cytosol] + 8.41256 Urocanate C6H5N2O2 [cytosol] + 39.4834 Urea CH4N2O [cytosol] + 8.95195e-17 L-Valine [extracellular space] + 6.30977 L-Valine [periplasm] + 915.324 Vanillin [cytosol] + 162.318 Vanillin [extracellular space] + 2.29471 Vanillate [extracellular space] + 5.12667 Xanthosine [cytosol] + 0.285603 D-Xylulose 5-phosphate [cytosol] → 4.26326e-14 2-Oxobutanoate [cytosol] + 4024.37 3,4-Dihydroxybenzoate [cytosol] + 2876.91 3-(4-Hydroxyphenyl)pyruvate [cytosol] + 16.3576 4-Hydroxybenzoate [cytosol] + 8.41256 4-Imidazolone-5-propanoate [cytosol] + 42.2694 Acetaldehyde [cytosol] + 6.30977 ADP C10H12N5O10P2 [cytosol] + 4.46377 Benzyl alcohol [cytosol] + 39.4834 CO2 [cytosol] + 3.29597e-17 DUDP C9H11N2O11P2 [cytosol] + 0.285603 D-Fructose 6-phosphate [cytosol] + 12.9137 FAD [cytosol] + 19.9652 Formaldehyde [cytosol] + 145.999 Glyceraldehyde 3-phosphate [cytosol] + 2232.21 L-Glutamate [cytosol] + 42.2694 Glycine [cytosol] + 4.99156e-13 (R)-Glycerate [cytosol] + 9416.23 H+ [cytosol] + 127.104 Indole [cytosol] + Inosine [cytosol] + 4911.66 NADH [cytosol] + 357.861 NADP+ [cytosol] + 79.9668 Ammonium [cytosol] + 7.30977 Phosphate [cytosol] + 22.5032 Diphosphate [cytosol] + 1.66533e-16 Ubiquinol-8 [cytosol] + 5.12667 D-Ribose [cytosol] + 12.9137 Succinate [cytosol] + 36.0594 Taurine C2H7NO3S [periplasm] + 357.861 Reduced thioredoxin [cytosol] + 18.6088 L-Tryptophan [cytosol] + 22.5032 UMP C9H11N2O9P [cytosol] + 651.005 L-Valine [cytosol] + 162.318 Vanillin [periplasm] + 895.359 Vanillate [cytosol] + 2.29471 Vanillate [periplasm] + 5.12667 Xanthine [cytosol] | several | 3.5.4.4 | PP_0591 and PP_1620 and PP_1177 and PP_1179 and PP_0213 and PP_4190 and PP_4191 and PP_4192 and PP_4193 and PP_4190 and PP_4191 and PP_4192 and PP_4193 and PP_0234 and PP_0321 and PP_5149 and PP_1471 and PP_4965 and PP_5069 and PP_0083 and PP_0082 and PP_4299 and PP_3590 and PP_0746 and PP_5033 and PP_2843 and PP_2844 and PP_2845 and PP_3511 and PP_4863 and PP_4864 and PP_4865 and PP_4866 and PP_4867 and PP_3739 and PP_3739 and PP_3357 and PP_3357 and PP_3357 and PP_3736 and PP_3737 and pWW0_129 and pWW0_130 and PP_2460 | -
Adenine phosphoribosyltransferase | 23.0392 2-Hydroxy-3-oxopropanoate [cytosol] + 23.9146 3,4-dihydroxybenzaldehyde [cytosol] + 37.3368 C'-(3-Indolyl)-glycerol 3-phosphate [cytosol] + 644.695 3-Methyl-2-oxobutanoate [cytosol] + 41.9879 4-Hydroxybenzaldehyde [cytosol] + 184648 ATP C10H12N5O13P3 [cytosol] + 4.16133 D-Erythrose 4-phosphate [cytosol] + 52.695 FADH2 [cytosol] + 52.695 Fumarate [cytosol] + 638.556 L-Glutamate [cytosol] + 190819 H2O [cytosol] + 12.1092 Tetrahydropteroyltri L glutamate C24H34N8O12 [cytosol] + 400.951 NAD+ [cytosol] + 86.0629 NADPH [cytosol] + 16.5388 O2 [cytosol] + 1.42302e-19 O-Phospho-L-homoserine [cytosol] + 7.92296 5-Phospho-alpha-D-ribose 1-diphosphate [cytosol] + 1.66533e-16 Ubiquinone-8 [cytosol] + 4.35218 L-Serine [cytosol] + 2.5482 Succinic semialdehyde [cytosol] + 12.0016 Taurine C2H7NO3S [extracellular space] + 16.6801 L-Threonine [cytosol] + 5.20773 Toluene [cytosol] + 88.6111 Oxidized thioredoxin [cytosol] + 6.13925 L-Tyrosine [cytosol] + 7.68633e-18 UDP C9H11N2O12P2 [cytosol] + 6.92296 Uracil [cytosol] + 2.07597 Urocanate C6H5N2O2 [cytosol] + 5738.86 Urea CH4N2O [cytosol] + 6.88143e-17 L-Valine [extracellular space] + 184648 L-Valine [periplasm] + 374.626 Vanillin [cytosol] + 427.722 Vanillin [extracellular space] + 2.49196 Vanillate [extracellular space] + 6.16106 Xanthosine [cytosol] + 4.16133 D-Xylulose 5-phosphate [cytosol] → 13.391 2-Oxobutanoate [cytosol] + 35.2457 3,4-Dihydroxybenzoate [cytosol] + 6.13925 3-(4-Hydroxyphenyl)pyruvate [cytosol] + 41.9879 4-Hydroxybenzoate [cytosol] + 2.07597 4-Imidazolone-5-propanoate [cytosol] + 3.2891 Acetaldehyde [cytosol] + 184648 ADP C10H12N5O10P2 [cytosol] + 638.556 2-Oxoglutarate [cytosol] + 5.20773 Benzyl alcohol [cytosol] + 5738.86 CO2 [cytosol] + 7.68633e-18 DUDP C9H11N2O11P2 [cytosol] + 4.16133 D-Fructose 6-phosphate [cytosol] + 52.695 FAD [cytosol] + 11.3311 Formaldehyde [cytosol] + 41.4982 Glyceraldehyde 3-phosphate [cytosol] + 3.2891 Glycine [cytosol] + 23.0392 (R)-Glycerate [cytosol] + 173929 H+ [cytosol] + 32.9847 Indole [cytosol] + 400.951 NADH [cytosol] + 86.0629 NADP+ [cytosol] + 11491.1 Ammonium [cytosol] + 184648 Phosphate [cytosol] + 7.92296 Diphosphate [cytosol] + 1.66533e-16 Ubiquinol-8 [cytosol] + Alpha-D-Ribose 5-phosphate [cytosol] + 6.16106 D-Ribose [cytosol] + 55.2432 Succinate [cytosol] + 12.0016 Taurine C2H7NO3S [periplasm] + 88.6111 Reduced thioredoxin [cytosol] + 4.35218 L-Tryptophan [cytosol] + 6.92296 UMP C9H11N2O9P [cytosol] + 185293 L-Valine [cytosol] + 427.722 Vanillin [periplasm] + 363.295 Vanillate [cytosol] + 2.49196 Vanillate [periplasm] + 6.16106 Xanthine [cytosol] | several | 2.4.2.7, 2.4.2.8 | PP_4266 and PP_4779 and PP_1177 and PP_1179 and PP_0213 and PP_4190 and PP_4191 and PP_4192 and PP_4193 and PP_4190 and PP_4191 and PP_4192 and PP_4193 and PP_0234 and PP_0321 and PP_5149 and PP_1471 and PP_4965 and PP_5069 and PP_0083 and PP_0082 and PP_4299 and PP_3590 and PP_0746 and PP_5033 and PP_2843 and PP_2844 and PP_2845 and PP_3511 and PP_4863 and PP_4864 and PP_4865 and PP_4866 and PP_4867 and PP_3739 and PP_3739 and PP_3357 and PP_3357 and PP_3357 and PP_3736 and PP_3737 and pWW0_129 and pWW0_130 and PP_2460 | -
Nucleoside-diphosphate kinase (ATP:dUDP) | ATP C10H12N5O13P3 + Reduced thioredoxin + UDP C9H11N2O12P2 ⇌ ADP C10H12N5O10P2 + DUTP C9H11N2O14P3 + H2O + Oxidized thioredoxin | cytosol | 2.7.4.6 | PP_0849 and PP_1177 and PP_1179 | -
DCTP deaminase | 8.36389 2-Hydroxy-3-oxopropanoate [cytosol] + 194.411 C'-(3-Indolyl)-glycerol 3-phosphate [cytosol] + 1110.59 3-Methyl-2-oxobutanoate [cytosol] + DCTP C9H12N3O13P3 [cytosol] + 1.28296 D-Erythrose 4-phosphate [cytosol] + 37.8991 FADH2 [cytosol] + 37.8991 Fumarate [cytosol] + 1101.86 L-Glutamate [cytosol] + 27.5122 H+ [cytosol] + 54.0932 Tetrahydropteroyltri L glutamate C24H34N8O12 [cytosol] + 25.2634 NADH [cytosol] + 1.24877 NADPH [cytosol] + 16.8995 O2 [cytosol] + 4.84879 5-Phospho-alpha-D-ribose 1-diphosphate [cytosol] + 6.69441 L-Serine [cytosol] + 1.09037e-12 Taurine C2H7NO3S [extracellular space] + 3.40971e-13 L-Threonine [cytosol] + 1.42109e-14 Toluene [cytosol] + 1.24877 Oxidized thioredoxin [cytosol] + 8.72577 L-Tyrosine [cytosol] + 4.84879 Uracil [cytosol] + 0.0957901 Urocanate C6H5N2O2 [cytosol] + 5.19584e-14 Vanillin [cytosol] + 274.327 Vanillin [extracellular space] + 16.8995 Vanillate [cytosol] + 2.11504 Vanillate [extracellular space] + 1.28296 D-Xylulose 5-phosphate [cytosol] → 3.40971e-13 2-Oxobutanoate [cytosol] + 16.8995 3,4-Dihydroxybenzoate [cytosol] + 8.72577 3-(4-Hydroxyphenyl)pyruvate [cytosol] + 0.0957901 4-Imidazolone-5-propanoate [cytosol] + 1101.86 2-Oxoglutarate [cytosol] + 1.42109e-14 Benzyl alcohol [cytosol] + DUTP C9H11N2O14P3 [cytosol] + 1.28296 D-Fructose 6-phosphate [cytosol] + 37.8991 FAD [cytosol] + 16.8995 Formaldehyde [cytosol] + 195.693 Glyceraldehyde 3-phosphate [cytosol] + 8.36389 (R)-Glycerate [cytosol] + 22.4981 H2O [cytosol] + 187.716 Indole [cytosol] + 25.2634 NAD+ [cytosol] + 1.24877 NADP+ [cytosol] + 1 Ammonium [cytosol] + 4.84879 Diphosphate [cytosol] + 37.8991 Succinate [cytosol] + 1.09037e-12 Taurine C2H7NO3S [periplasm] + 1.24877 Reduced thioredoxin [cytosol] + 6.69441 L-Tryptophan [cytosol] + 4.84879 UMP C9H11N2O9P [cytosol] + 1110.59 L-Valine [cytosol] + 274.327 Vanillin [periplasm] + 2.11504 Vanillate [periplasm] | several | 3.5.4.13 | PP_1100 and PP_4190 and PP_4191 and PP_4192 and PP_4193 and PP_0234 and PP_5149 and PP_4965 and PP_5069 and PP_0083 and PP_0082 and PP_4299 and PP_3590 and PP_0746 and PP_5033 and PP_3511 and PP_3739 and PP_3739 and PP_3357 and PP_3736 and PP_3737 and pWW0_129 and pWW0_130 | -
Nucleoside-diphosphate kinase (ATP:dCDP) | 2.00966e+07 4-(1-D-Ribitylamino)-5-aminouracil + 1.00483e+07 ADP C10H12N5O10P2 + CDP C9H12N3O11P2 + 1.00483e+07 FMN C17H19N4O9P + 1.00483e+07 H+ + 1.00483e+07 Phosphate + 0.000369674 Riboflavin C17H20N4O6 + Reduced thioredoxin ⇌ 1.00483e+07 5-Amino-6-(5'-phosphoribitylamino)uracil + 1.00483e+07 ATP C10H12N5O13P3 + DCTP C9H12N3O13P3 + 2.00966e+07 6,7-Dimethyl-8-(1-D-ribityl)lumazine + 1.00483e+07 H2O + Oxidized thioredoxin | cytosol | 2.7.4.6 | PP_0849 and PP_4565 and PP_0602 and PP_0515 and PP_1177 and PP_1179 | -
Nucleoside-diphosphate kinase (ATP:CDP) | 1.953e+07 4-(1-D-Ribitylamino)-5-aminouracil + 9.76501e+06 ADP C10H12N5O10P2 + CTP C9H12N3O14P3 + 9.76501e+06 FMN C17H19N4O9P + 9.76501e+06 H+ + 9.76501e+06 Phosphate ⇌ 9.76501e+06 5-Amino-6-(5'-phosphoribitylamino)uracil + 9.76501e+06 ATP C10H12N5O13P3 + CDP C9H12N3O11P2 + 1.953e+07 6,7-Dimethyl-8-(1-D-ribityl)lumazine + 9.76501e+06 H2O + 0.00206218 Riboflavin C17H20N4O6 | cytosol | 2.7.4.6 | PP_0849 and PP_4565 and PP_0602 and PP_0515 | -
Nucleoside-diphosphate kinase (ATP:UDP) | 4.45061e+08 5-Amino-6-(5'-phosphoribitylamino)uracil + 4.45061e+08 ATP C10H12N5O13P3 + 8.90123e+08 6,7-Dimethyl-8-(1-D-ribityl)lumazine + 4.45061e+08 H2O + 7.19554 Riboflavin C17H20N4O6 + UDP C9H11N2O12P2 ⇌ 8.90123e+08 4-(1-D-Ribitylamino)-5-aminouracil + 4.45061e+08 ADP C10H12N5O10P2 + 4.45061e+08 FMN C17H19N4O9P + 4.45061e+08 H+ + 4.45061e+08 Phosphate + UTP C9H11N2O15P3 | cytosol | 2.7.4.6 | PP_0849 and PP_4565 and PP_0602 and PP_0515 | -
Ribonucleoside-diphosphate reductase (CDP) | CDP C9H12N3O11P2 + Reduced thioredoxin → DCDP C9H12N3O10P2 + H2O + Oxidized thioredoxin | cytosol | 1.17.4.1 | PP_1177 and PP_1179 | -
5'-nucleotidase (IMP) | H2O + IMP C10H11N4O8P → Inosine + Phosphate | cytosol | 3.1.3.5, 3.1.3.99 | PP_1620 | -

Genes: PP_0591, PP_1620, PP_1177, PP_1179, PP_0213, PP_4190, PP_4191, PP_4192, PP_4193, PP_0234, PP_0321, PP_5149, PP_1471, PP_4965, PP_5069, PP_0083, PP_0082, PP_4299, PP_3590, PP_0746, PP_5033, PP_2843, PP_2844, PP_2845, PP_3511, PP_4863, PP_4864, PP_4865, PP_4866, PP_4867, PP_3739, PP_3357, PP_3736, PP_3737, pWW0_129, pWW0_130, PP_2460, PP_0849, PP_4565, PP_0602, PP_0515, PP_4266, PP_4779, PP_1506, PP_1100

Subsystem: Nucleotide Salvage Pathway